Corynebacterium glutamicum ATCC 13032_GCF_000011325.1.seed (wupeng1998/PEAR): Phenylalanine, tyrosine and tryptophan biosynthesis
Organism: Corynebacterium glutamicum ATCC 13032
19 reactions and 20 genes.
The model file names no subsystems; reactions are grouped by the subsystem or pathway that their identifiers have in BiGG, VMH, KEGG or MetaCyc, so a group may be only a fragment of its pathway.

1. L-arogenate:NADP+ oxidoreductase (rxn00526_c0), EC 1.3.1.78, 1.3.1.79
   NADP + Pretyrosine -> NADPH + CO2 + L-Tyrosine  (cytosol)
   Genes: CGL_RS01195

2. ATP:shikimate 3-phosphotransferase (rxn01739_c0), EC 2.7.1.71
   ATP + Shikimate -> ADP + H+ + 3-phosphoshikimate  (cytosol)
   Genes: CGL_RS08110

3. Phosphoenolpyruvate:3-phosphoshikimate 5-O-(1-carboxyvinyl)-transferase (rxn02476_c0), EC 2.5.1.19
   Phosphoenolpyruvate + 3-phosphoshikimate <-> Phosphate + 5-O--1-Carboxyvinyl-3-phosphoshikimate  (cytosol)
   Genes: aroA

4. 5-O-(1-Carboxyvinyl)-3-phosphoshikimate phosphate-lyase (chorismate-forming) (rxn01255_c0), EC 4.2.3.5
   5-O--1-Carboxyvinyl-3-phosphoshikimate -> Phosphate + Chorismate  (cytosol)
   Genes: aroC

5. Chorismate pyruvate-lyase (amino-accepting) (rxn00727_c0), EC 4.1.3.27
   L-Glutamine + Chorismate -> Pyruvate + L-Glutamate + H+ + Anthranilate  (cytosol)
   Genes: CGL_RS15095 and CGL_RS15100

6. N-(5-Phospho-D-ribosyl)anthranilate:pyrophosphate phosphoribosyl-transferase (rxn00791_c0), EC 2.4.2.18
   Anthranilate + PRPP -> PPi + H+ + N-5-phosphoribosyl-anthranilate  (cytosol)
   Genes: trpD

7. N-(5-Phospho-beta-D-ribosyl)anthranilate ketol-isomerase (rxn02508_c0), EC 5.3.1.24
   N-5-phosphoribosyl-anthranilate <-> 1-(2-carboxyphenylamino)-1-deoxyribulose 5-phosphate  (cytosol)
   Genes: trpCF

8. 1-(2-Carboxyphenylamino)-1-deoxy-D-ribulose-5-phosphate carboxy-lyase(cyclizing) (rxn02507_c0), EC 4.1.1.48
   H+ + 1-(2-carboxyphenylamino)-1-deoxyribulose 5-phosphate -> H2O + CO2 + Indoleglycerol phosphate  (cytosol)
   Genes: trpCF or CGL_RS10375

9. (1S,2R)-1-C-(indol-3-yl)glycerol 3-phosphate D-glyceraldehyde-3-phosphate-lyase (rxn01682_c0), EC 4.1.2.8, 4.2.1.20
   Indoleglycerol phosphate <-> Glyceraldehyde3-phosphate + indol  (cytosol)
   Genes: trpB and trpA

10. L-serine hydro-lyase (adding indole; L-tryptophan-forming) (rxn00474_c0), EC 4.2.1.122, 4.2.1.20
   L-Serine + indol -> H2O + L-Tryptophan  (cytosol)
   Genes: trpB and trpA

11. Chorismate pyruvatemutase (rxn01256_c0), EC 5.4.99.5
   Chorismate -> Prephenate  (cytosol)
   Genes: CGL_RS04290 or pheA

12. Prephenate:NAD+ oxidoreductase(decarboxylating) (rxn01268_c0), EC 1.3.1.12
   NAD + Prephenate -> NADH + CO2 + p-hydroxyphenylpyruvate  (cytosol)
   Genes: aroA

13. prephenate hydro-lyase (decarboxylating; phenylpyruvate-forming) (rxn01000_c0), EC 4.2.1.51, 4.2.1.91
   H+ + Prephenate -> H2O + CO2 + Phenylpyruvate  (cytosol)
   Genes: pheA or CGL_RS04290

14. chorismate pyruvate-lyase (amino-accepting; anthranilate-forming) (rxn00726_c0), EC 4.1.3.27
   NH3 + Chorismate -> H2O + Pyruvate + H+ + Anthranilate  (cytosol)
   Genes: CGL_RS15095 and CGL_RS15100

15. Shikimate:NADP+ 3-oxidoreductase (rxn01740_c0), EC 1.1.1.25, 1.1.1.282
   NADP + Shikimate <-> NADPH + H+ + 3-Dehydroshikimate  (cytosol)
   Genes: CGL_RS05650 or CGL_RS02155 or CGL_RS08145

16. Phosphoenolpyruvate:D-erythrose-4-phosphate C-(1-carboxyvinyl)transferase (phosphate hydrolysing, 2-carboxy-2-oxoethyl-forming) (rxn01332_c0), EC 2.5.1.54, 4.1.2.15
   H2O + Phosphoenolpyruvate + D-Erythrose4-phosphate -> Phosphate + DAHP  (cytosol)
   Genes: CGL_RS10815 and CGL_RS04960

17. 2-Dehydro-3-deoxy-D-arabino-heptonate 7-phosphate phosphate-lyase (cyclyzing) (rxn02212_c0), EC 4.2.3.4
   DAHP -> Phosphate + 5-Dehydroquinate  (cytosol)
   Genes: aroB

18. 3-Dehydroquinate hydro-lyase (rxn02213_c0), EC 4.2.1.10
   5-Dehydroquinate -> H2O + 3-Dehydroshikimate  (cytosol)
   Genes: aroQ

19. L-arogenate:NAD+ oxidoreductase (rxn00525_c0), EC 1.3.1.43, 1.3.1.79
   NAD + Pretyrosine -> NADH + CO2 + L-Tyrosine  (cytosol)
   Genes: CGL_RS01195

Genes: trpB, trpA, CGL_RS01195, CGL_RS08110, aroA, aroB, CGL_RS15095, CGL_RS15100, CGL_RS04290, pheA, CGL_RS05650, CGL_RS02155, CGL_RS08145, aroC, trpCF, trpD, aroQ, CGL_RS10815, CGL_RS04960, CGL_RS10375